AGORA2 Amazonia massiliensis MS4, a genome-scale metabolic model of Amazonia massiliensis MS4: subsystems with one or two reactions

Carbon fixation pathways in prokaryotes
- 3-hydroxypropanoyl-CoA(4-) <-> Water + acryloyl-CoA(4-) in the cytosol. 3-Hydroxypropionyl-CoA hydro-lyase, encoded by Amazonia_massiliensis_MS4.RAST.CDS.3360.

Aminobenzoate degradation
- 4-nitrophenyl phosphate(2-) + Water -> proton + hydrogenphosphate + 4-Hydroxynitrobenzene, p-Nitrophenol in the cytosol. 4-Nitrophenyl phosphate phosphohydrolase (EC 3.1.3.1, 3.1.3.2, 3.1.3.41), encoded by Amazonia_massiliensis_MS4.RAST.CDS.2724 or Amazonia_massiliensis_MS4.RAST.CDS.1397.

Biotin metabolism
- Holocarboxylase (biotin covalent bound to Lys residue of apoC) + ATP + Bicarbonate -> ADP + Carboxybiotin-carboxyl-carrier protein + proton + hydrogenphosphate in the cytosol. biotin-carboxyl-carrier-protein:carbon-dioxide ligase (ADP-forming), encoded by Amazonia_massiliensis_MS4.RAST.CDS.373 and Amazonia_massiliensis_MS4.RAST.CDS.371 and Amazonia_massiliensis_MS4.RAST.CDS.1753 and unknown gene.

Benzoate degradation
- 2-Carboxy-2,5-dihydro-5-oxofuran-2-acetate + proton -> 5-Oxo-4,5-dihydrofuran-2-acetate + Carbon dioxide in the cytosol. 4-carboxymuconolactone decarboxylase (EC 4.1.1.44), encoded by Amazonia_massiliensis_MS4.RAST.CDS.289.

Heme synthesis
- Coproporphyrinogen III + 2 proton + O2 -> 2 Carbon dioxide + 2 Water + Protoporphyrinogen IX in the cytosol. Coproporphyrinogen Oxidase (O2 Required) (EC 1.3.3.3), encoded by Amazonia_massiliensis_MS4.RAST.CDS.3685.

tRNA Charging
- ATP + L-glutamate + tRNA (Glu) -> AMP + L-Glutamyl-tRNA(Glu) + Diphosphate in the cytosol. Glutamyl-tRNA synthetase (EC 6.1.1.17), encoded by Amazonia_massiliensis_MS4.RAST.CDS.1751.

Miscellaneous
- Carbon dioxide + Water <-> proton + Bicarbonate in the cytosol. Carboxylic Acid Dissociation (EC 4.2.1.1), no gene assigned.

Biosynthesis of siderophore group nonribosomal peptides
- Water + Isochorismate -> 2,3-Dihydro-2,3-dihydroxybenzoate + Pyruvate in the cytosol. isochorismatase (EC 3.3.2.1), encoded by Amazonia_massiliensis_MS4.RAST.CDS.1399.
- Isochorismate -> Pyruvate + Salicylic acid, o-Hydroxybenzoic acid in the cytosol. Isochorismate pyruvate-lyase (salicylate-forming) (EC 4.1.99.-), encoded by Amazonia_massiliensis_MS4.RAST.CDS.3571.

Naphthalene degradation
- 2-Methylnaphthalene + Fumarate -> Naphthyl-2-methyl-succinic acid in the cytosol. Spore photoproduct lyase (EC 4.1.99.-), encoded by Amazonia_massiliensis_MS4.RAST.CDS.3571.

Oxidative phosphorylation
- Water + Diphosphate -> proton + 2 hydrogenphosphate in the cytosol. Inorganic Diphosphatase (EC 3.6.1.1), encoded by Amazonia_massiliensis_MS4.RAST.CDS.2017 or Amazonia_massiliensis_MS4.RAST.CDS.2744.

ROS detoxification
- 2 proton + 2 superoxide -> Hydrogen peroxide + O2 in the cytosol. Superoxide Dismutase (EC 1.15.1.1), encoded by Amazonia_massiliensis_MS4.RAST.CDS.1749 or Amazonia_massiliensis_MS4.RAST.CDS.1383.
- Hydrogen peroxide + Reduced thioredoxin -> 2 Water + Oxidized thioredoxin in the cytosol. hydrogen peroxide reductase (thioredoxin) (EC 1.11.1.7), encoded by Amazonia_massiliensis_MS4.RAST.CDS.112.

Others
- Water + Peptide-L-methionine + Oxidized thioredoxin <-> Peptide-L-methionine (R)-S-oxide + Reduced thioredoxin in the cytosol. Peptide-methionine thioredoxin-disulfide S-oxidoreductase, encoded by Amazonia_massiliensis_MS4.RAST.CDS.2770.